# Metabolic pathways - Vibrio furnissii (part 9 of 9)
KEGG pathway vfu01100
Organism: Vibrio furnissii (Prokaryotes > Bacteria > other Gammaproteobacteria > Vibrio)
Genes are placed on KEGG's reference pathway by orthology. The organism may not use every step.

Further reactions
O-Acetyl-L-homoserine <=> L-Homocysteine. O-Acetyl-L-homoserine + Thiosulfate + Thioredoxin + H+ <=> L-Homocysteine + Sulfite + Thioredoxin disulfide + Acetate (R02026). Catalysed by cystathionine gamma-synthase: vfu_A00582.
Mannitol <=> D-Mannitol 1-phosphate. D-Mannitol 1-phosphate + H2O <=> Mannitol + Orthophosphate (R02167, EC 3.1.3.22). Catalysed by mannitol-1-/sugar-/sorbitol-6-/2-deoxyglucose-6-phosphatase: vfu_B00465.
D-Mannitol 1-phosphate <=> D-Fructose 6-phosphate. D-Mannitol 1-phosphate + NAD+ <=> D-Fructose 6-phosphate + NADH + H+ (R00758, EC 1.1.1.17). Catalysed by mannitol-1-phosphate 5-dehydrogenase: vfu_B00878.
(S)-Lactaldehyde <=> Methylglyoxal. (S)-Lactaldehyde + NAD+ <=> Methylglyoxal + NADH + H+ (R10715, EC 1.1.1.6). Catalysed by glycerol dehydrogenase: vfu_B00885.
Arachidonate <=> Phosphatidylcholine. Phosphatidylcholine + H2O <=> 1-Acyl-sn-glycero-3-phosphocholine + Arachidonate (R01317, EC 3.1.1.4). Catalysed by phospholipase A1/A2: vfu_B01358.
Nicotinamide-beta-riboside <=> Nicotinamide. Nicotinamide-beta-riboside + Orthophosphate <=> Nicotinamide + alpha-D-Ribose 1-phosphate (R02294, EC 2.4.2.1). Catalysed by purine-nucleoside phosphorylase: vfu_B01202; purine-nucleoside phosphorylase: vfu_A02877, vfu_B01062.
Nicotinamide-beta-riboside <=> Nicotinamide D-ribonucleotide. Nicotinamide D-ribonucleotide + H2O <=> Nicotinamide-beta-riboside + Orthophosphate (R02323, EC 3.1.3.5). Catalysed by 5'-nucleotidase: vfu_B00241; 5'/3'-nucleotidase: vfu_A02985, vfu_B01496; 5'-nucleotidase / UDP-sugar diphosphatase: vfu_A01148.
Nicotinamide D-ribonucleotide <=> NAD+. NAD+ + H2O <=> AMP + Nicotinamide D-ribonucleotide (R00103, EC 3.6.1.22, 3.6.1.9). Catalysed by NAD+ diphosphatase: vfu_A00035; nucleoside triphosphate diphosphatase: vfu_A00844.
Nicotinamide D-ribonucleotide <=> NAD+. ATP + Nicotinamide D-ribonucleotide <=> Diphosphate + NAD+ (R00137, EC 2.7.7.18). Catalysed by nicotinate-nucleotide adenylyltransferase: vfu_B00511.
Nicotinamide D-ribonucleotide <=> Nicotinate D-ribonucleotide. Nicotinamide D-ribonucleotide + H2O <=> Nicotinate D-ribonucleotide + Ammonia (R02322, EC 3.5.1.42). Catalysed by nicotinamide-nucleotide amidase: vfu_A02980.
L-Rhamnose <=> L-Rhamnulose (R02437, EC 5.3.1.14). Catalysed by L-rhamnose isomerase: vfu_B01235.
L-Rhamnulose <=> L-Rhamnulose 1-phosphate. ATP + L-Rhamnulose <=> ADP + L-Rhamnulose 1-phosphate (R03014, EC 2.7.1.5). Catalysed by rhamnulokinase: vfu_B01236.
L-Rhamnulose 1-phosphate <=> Glycerone phosphate. L-Rhamnulose 1-phosphate <=> Glycerone phosphate + (S)-Lactaldehyde (R02263, EC 4.1.2.19). Catalysed by rhamnulose-1-phosphate aldolase: vfu_B01233.
Deoxycytidine <=> Deoxyuridine. Deoxycytidine + H2O <=> Deoxyuridine + Ammonia (R02485, EC 3.5.4.5). Catalysed by cytidine deaminase: vfu_A02124.
Deoxyuridine <=> dUMP. ATP + Deoxyuridine <=> ADP + dUMP (R02099, EC 2.7.1.21). Catalysed by thymidine kinase: vfu_A01638.
Deoxyuridine <=> dUMP. dUMP + H2O <=> Deoxyuridine + Orthophosphate (R02102, EC 3.1.3.5, 3.1.3.89, 3.1.3.-). Catalysed by 5'-nucleotidase: vfu_B00241; 5'/3'-nucleotidase: vfu_A02985, vfu_B01496; 5'-deoxynucleotidase: vfu_A01336; pyrimidine 5'-nucleotidase: vfu_B00111; 5'-nucleotidase / UDP-sugar diphosphatase: vfu_A01148.
Deoxyuridine <=> Uracil. Deoxyuridine + Orthophosphate <=> Uracil + 2-Deoxy-D-ribose 1-phosphate (R02484, EC 2.4.2.3, 2.4.2.4, 2.4.2.1). Catalysed by uridine phosphorylase: vfu_A02570; thymidine phosphorylase: vfu_A02880; purine-nucleoside phosphorylase: vfu_B01202; purine-nucleoside phosphorylase: vfu_A02877, vfu_B01062.
(R)-S-Lactoylglutathione <=> Methylglyoxal. (R)-S-Lactoylglutathione <=> Glutathione + Methylglyoxal (R02530, EC 4.4.1.5). Catalysed by lactoylglutathione lyase: vfu_A02592.
Mannitol <=> D-Mannitol 1-phosphate. Protein N(pi)-phospho-L-histidine + Mannitol <=> Protein histidine + D-Mannitol 1-phosphate (R02704, EC 2.7.1.197). Catalysed by mannitol PTS system EIICBA or EIICB component: vfu_B00877.
beta-D-Fructose 6-phosphate <=> alpha-D-Glucose 6-phosphate. alpha-D-Glucose 6-phosphate <=> beta-D-Fructose 6-phosphate (R02740, EC 5.3.1.9). Catalysed by glucose-6-phosphate isomerase: vfu_A03142, vfu_A03143.
2-Deoxy-D-ribose 1-phosphate <=> 2-Deoxy-D-ribose 5-phosphate (R02749, EC 5.4.2.7). Catalysed by phosphopentomutase: vfu_A02879.
2-Deoxy-D-ribose 5-phosphate <=> D-Glyceraldehyde 3-phosphate. 2-Deoxy-D-ribose 5-phosphate <=> D-Glyceraldehyde 3-phosphate + Acetaldehyde (R01066, EC 4.1.2.4). Catalysed by deoxyribose-phosphate aldolase: vfu_A02881.
2-Deoxy-D-ribose 5-phosphate <=> Deoxyribose. 2-Deoxy-D-ribose 5-phosphate + ADP <=> Deoxyribose + ATP (R02750, EC 2.7.1.15). Catalysed by ribokinase: vfu_B01199.
3-Oxoacyl-[acyl-carrier protein] <=> (3R)-3-Hydroxyacyl-[acyl-carrier protein]. (3R)-3-Hydroxyacyl-[acyl-carrier protein] + NADP+ <=> 3-Oxoacyl-[acyl-carrier protein] + NADPH + H+ (R02767, EC 1.1.1.100). Catalysed by 3-oxoacyl-[acyl-carrier protein] reductase: vfu_A00106, vfu_A00108, vfu_A01308, vfu_A01513, vfu_B00263, vfu_B01434, vfu_B01436.
(3R)-3-Hydroxyacyl-[acyl-carrier protein] <=> trans-2,3-Dehydroacyl-[acyl-carrier protein]. (3R)-3-Hydroxyacyl-[acyl-carrier protein] <=> trans-2,3-Dehydroacyl-[acyl-carrier protein] + H2O (R10208, EC 4.2.1.59). Catalysed by 3-hydroxyacyl-[acyl-carrier protein] dehydratase / trans-2-decenoyl-[acyl-carrier protein] isomerase: vfu_A01923; 3-hydroxyacyl-[acyl-carrier-protein] dehydratase: vfu_A01080.
UDP-N-acetylmuramoyl-L-alanine <=> UDP-N-acetylmuramoyl-L-alanyl-D-glutamate. ATP + UDP-N-acetylmuramoyl-L-alanine + D-Glutamate <=> ADP + Orthophosphate + UDP-N-acetylmuramoyl-L-alanyl-D-glutamate (R02783, EC 6.3.2.9). Catalysed by UDP-N-acetylmuramoylalanine--D-glutamate ligase: vfu_A02934.
UDP-N-acetylmuramoyl-L-alanyl-gamma-D-glutamyl-L-lysine <=> UDPMurNAc(oyl-L-Ala-D-gamma-Glu-L-Lys-D-Ala-D-Ala). ATP + UDP-N-acetylmuramoyl-L-alanyl-gamma-D-glutamyl-L-lysine + D-Alanyl-D-alanine <=> ADP + Orthophosphate + UDPMurNAc(oyl-L-Ala-D-gamma-Glu-L-Lys-D-Ala-D-Ala) (R04573, EC 6.3.2.10). Catalysed by UDP-N-acetylmuramoyl-tripeptide--D-alanyl-D-alanine ligase: vfu_A02936.
UDPMurNAc(oyl-L-Ala-D-gamma-Glu-L-Lys-D-Ala-D-Ala) <=> MurAc(oyl-L-Ala-D-gamma-Glu-L-Lys-D-Ala-D-Ala)-diphospho-undecaprenol. UDPMurNAc(oyl-L-Ala-D-gamma-Glu-L-Lys-D-Ala-D-Ala) + di-trans,poly-cis-Undecaprenyl phosphate <=> UMP + MurAc(oyl-L-Ala-D-gamma-Glu-L-Lys-D-Ala-D-Ala)-diphospho-undecaprenol (R05629, EC 2.7.8.13). Catalysed by phospho-N-acetylmuramoyl-pentapeptide-transferase: vfu_A02935.
MurAc(oyl-L-Ala-D-gamma-Glu-L-Lys-D-Ala-D-Ala)-diphospho-undecaprenol <=> Undecaprenyl-diphospho-N-acetylmuramoyl-(N-acetylglucosamine)-L-alanyl-gamma-D-glutamyl-L-lysyl-D-alanyl-D-alanine. MurAc(oyl-L-Ala-D-gamma-Glu-L-Lys-D-Ala-D-Ala)-diphospho-undecaprenol + UDP-N-acetyl-alpha-D-glucosamine <=> Undecaprenyl-diphospho-N-acetylmuramoyl-(N-acetylglucosamine)-L-alanyl-gamma-D-glutamyl-L-lysyl-D-alanyl-D-alanine + UDP (R05662, EC 2.4.1.227). Catalysed by UDP-N-acetylglucosamine--N-acetylmuramyl-(pentapeptide) pyrophosphoryl-undecaprenol N-acetylglucosamine transferase: vfu_A02932.
XTP <=> Xanthosine 5'-phosphate. XTP + H2O <=> Xanthosine 5'-phosphate + Diphosphate (R02720, EC 3.6.1.66). Catalysed by XTP/dITP diphosphohydrolase: vfu_A03056.
Pantetheine <=> Pantetheine 4'-phosphate. ATP + Pantetheine <=> ADP + Pantetheine 4'-phosphate (R02971, EC 2.7.1.33). Catalysed by type I pantothenate kinase: vfu_A00046.
3-Mercaptolactate <=> Mercaptopyruvate. 3-Mercaptolactate + NAD+ <=> Mercaptopyruvate + NADH + H+ (R03104, EC 1.1.1.27). Catalysed by L-lactate dehydrogenase: vfu_A01845.
UDP-N-acetylmuramoyl-L-alanine <=> UDP-N-acetylmuramate. ATP + UDP-N-acetylmuramate + L-Alanine <=> ADP + Orthophosphate + UDP-N-acetylmuramoyl-L-alanine (R03193, EC 6.3.2.8). Catalysed by UDP-N-acetylmuramate--alanine ligase: vfu_A02931.
O-Acetyl-L-homoserine <=> L-Cystathionine. O-Acetyl-L-homoserine + L-Cysteine <=> L-Cystathionine + Acetate (R03217, EC 2.5.1.48). Catalysed by cystathionine gamma-synthase: vfu_A00582.
2-Carboxy-2,5-dihydro-5-oxofuran-2-acetate <=> 3-Carboxy-cis,cis-muconate (R03307, EC 5.5.1.2). Catalysed by 3-carboxy-cis,cis-muconate cycloisomerase: vfu_A01701.
3-(2,3-Dihydroxyphenyl)propanoate <=> 2-Hydroxy-6-oxonona-2,4-diene-1,9-dioate. 3-(2,3-Dihydroxyphenyl)propanoate + Oxygen <=> 2-Hydroxy-6-oxonona-2,4-diene-1,9-dioate (R04376, EC 1.13.11.16). Catalysed by 2,3-dihydroxyphenylpropionate 1,2-dioxygenase: vfu_A01976.
2-Carboxy-2,5-dihydro-5-oxofuran-2-acetate <=> 2-Oxo-2,3-dihydrofuran-5-acetate. 2-Carboxy-2,5-dihydro-5-oxofuran-2-acetate <=> 2-Oxo-2,3-dihydrofuran-5-acetate + CO2 (R03470, EC 4.1.1.44). Catalysed by 4-carboxymuconolactone decarboxylase: vfu_B00056, vfu_B00150, vfu_B01505.
2',3'-Cyclic AMP <=> 3'-AMP. 2',3'-Cyclic AMP + H2O <=> 3'-AMP (R03537, EC 3.1.4.16). Catalysed by 2',3'-cyclic-nucleotide 2'-phosphodiesterase / 3'-nucleotidase: vfu_A00699.
3'-AMP <=> Adenosine. 3'-AMP + H2O <=> Adenosine + Orthophosphate (R01562, EC 3.1.3.6). Catalysed by 2',3'-cyclic-nucleotide 2'-phosphodiesterase / 3'-nucleotidase: vfu_A00699; 5'/3'-nucleotidase: vfu_A02985, vfu_B01496.
2',3'-Cyclic UMP <=> 3'-UMP. 2',3'-Cyclic UMP + H2O <=> 3'-UMP (R03538, EC 3.1.4.16). Catalysed by 2',3'-cyclic-nucleotide 2'-phosphodiesterase / 3'-nucleotidase: vfu_A00699.
3'-UMP <=> Uridine. 3'-UMP + H2O <=> Uridine + Orthophosphate (R01877, EC 3.1.3.6). Catalysed by 2',3'-cyclic-nucleotide 2'-phosphodiesterase / 3'-nucleotidase: vfu_A00699; 5'/3'-nucleotidase: vfu_A02985, vfu_B01496.
Carbamate <=> Carbamoyl phosphate. ATP + Carbamate <=> ADP + Carbamoyl phosphate (R01395, EC 2.7.2.2, 6.3.5.5). Catalysed by carbamate kinase: vfu_A00562; carbamoyl-phosphate synthase large subunit: vfu_A02921; carbamoyl-phosphate synthase small subunit: vfu_A02922.
Hydrogen selenide <=> Selenophosphoric acid. ATP + Hydrogen selenide + H2O <=> AMP + Selenophosphoric acid + Orthophosphate (R03595, EC 2.7.9.3). Catalysed by selenide, water dikinase: vfu_A02039.
Selenophosphoric acid <=> L-Selenocysteinyl-tRNA(Sec). L-Seryl-tRNA(Sec) + Selenophosphoric acid <=> L-Selenocysteinyl-tRNA(Sec) + Orthophosphate (R08219, EC 2.9.1.1). Catalysed by L-seryl-tRNA(Ser) seleniumtransferase: vfu_A02064.
Linoleate <=> Phosphatidylcholine. Phosphatidylcholine + H2O <=> 1-Acyl-sn-glycero-3-phosphocholine + Linoleate (R07064, EC 3.1.1.4). Catalysed by phospholipase A1/A2: vfu_B01358.
Glutaminyl-tRNA <=> L-Glutamine. ATP + L-Glutamine + tRNA(Gln) <=> AMP + Diphosphate + Glutaminyl-tRNA (R03652, EC 6.1.1.18). Catalysed by glutaminyl-tRNA synthetase: vfu_A02604.
Phylloquinone <=> Phylloquinol. Phylloquinone + NADH + H+ <=> Phylloquinol + NAD+ (R03816, EC 1.6.5.2). Catalysed by NAD(P)H dehydrogenase (quinone): vfu_A01153, vfu_A02916; NAD(P)H dehydrogenase (quinone): vfu_B00463, vfu_B00748.
2',3'-Cyclic CMP <=> 3'-CMP. 2',3'-Cyclic CMP + H2O <=> 3'-CMP (R03929, EC 3.1.4.16). Catalysed by 2',3'-cyclic-nucleotide 2'-phosphodiesterase / 3'-nucleotidase: vfu_A00699.
3'-CMP <=> Cytidine. 3'-CMP + H2O <=> Cytidine + Orthophosphate (R02370, EC 3.1.3.6). Catalysed by 2',3'-cyclic-nucleotide 2'-phosphodiesterase / 3'-nucleotidase: vfu_A00699; 5'/3'-nucleotidase: vfu_A02985, vfu_B01496.
3-Hydroxyisovaleryl-CoA <=> 3-Methylcrotonyl-CoA. 3-Hydroxyisovaleryl-CoA <=> 3-Methylcrotonyl-CoA + H2O (R04137, EC 4.2.1.17). Catalysed by 3-hydroxyacyl-CoA dehydrogenase / enoyl-CoA hydratase / 3-hydroxybutyryl-CoA epimerase: vfu_A02552; 3-hydroxyacyl-CoA dehydrogenase / enoyl-CoA hydratase / 3-hydroxybutyryl-CoA epimerase / enoyl-CoA isomerase: vfu_A00358.
2-Aminoethylphosphonate <=> Phosphonoacetaldehyde. 2-Aminoethylphosphonate + Pyruvate <=> Phosphonoacetaldehyde + L-Alanine (R04152, EC 2.6.1.37). Catalysed by 2-aminoethylphosphonate-pyruvate transaminase: vfu_B00116.
Globoside <=> alpha-D-Galactosyl-(1->4)-beta-D-galactosyl-(1->4)-beta-D-glucosyl-(1<->1)-ceramide. alpha-D-Galactosyl-(1->4)-beta-D-galactosyl-(1->4)-beta-D-glucosyl-(1<->1)-ceramide + N-Acetyl-D-galactosamine <=> Globoside + H2O (R04184, EC 3.2.1.52). Catalysed by hexosaminidase: vfu_A00908, vfu_A01106, vfu_A02208.
alpha-D-Galactosyl-(1->4)-beta-D-galactosyl-(1->4)-beta-D-glucosyl-(1<->1)-ceramide <=> Lactosylceramide. alpha-D-Galactosyl-(1->4)-beta-D-galactosyl-(1->4)-beta-D-glucosyl-(1<->1)-ceramide + H2O <=> D-Galactose + Lactosylceramide (R03618, EC 3.2.1.22). Catalysed by alpha-galactosidase: vfu_A01650, vfu_B00922.
(2S,3S)-3-Hydroxy-2-methylbutanoyl-CoA <=> 2-Methylacetoacetyl-CoA. (2S,3S)-3-Hydroxy-2-methylbutanoyl-CoA + NAD+ <=> 2-Methylacetoacetyl-CoA + NADH + H+ (R04203, EC 1.1.1.35). Catalysed by 3-hydroxyacyl-CoA dehydrogenase / enoyl-CoA hydratase / 3-hydroxybutyryl-CoA epimerase: vfu_A02552; 3-hydroxyacyl-CoA dehydrogenase / enoyl-CoA hydratase / 3-hydroxybutyryl-CoA epimerase / enoyl-CoA isomerase: vfu_A00358.
(2S,3S)-3-Hydroxy-2-methylbutanoyl-CoA <=> 2-Methylbut-2-enoyl-CoA. (2S,3S)-3-Hydroxy-2-methylbutanoyl-CoA <=> 2-Methylbut-2-enoyl-CoA + H2O (R04204, EC 4.2.1.17). Catalysed by 3-hydroxyacyl-CoA dehydrogenase / enoyl-CoA hydratase / 3-hydroxybutyryl-CoA epimerase: vfu_A02552; 3-hydroxyacyl-CoA dehydrogenase / enoyl-CoA hydratase / 3-hydroxybutyryl-CoA epimerase / enoyl-CoA isomerase: vfu_A00358.
N-Acetyl-D-galactosaminyl-(N-acetylneuraminyl)-D-galactosyl-D-glucosylceramide <=> GM3. N-Acetyl-D-galactosaminyl-(N-acetylneuraminyl)-D-galactosyl-D-glucosylceramide + H2O <=> GM3 + N-Acetyl-D-galactosamine (R04586, EC 3.2.1.52). Catalysed by hexosaminidase: vfu_A00908, vfu_A01106, vfu_A02208.
3-(3-Hydroxyphenyl)propanoic acid <=> 3-(2,3-Dihydroxyphenyl)propanoate. 3-(3-Hydroxyphenyl)propanoic acid + Oxygen + NADH + H+ <=> 3-(2,3-Dihydroxyphenyl)propanoate + H2O + NAD+ (R06786, EC 1.14.13.127). Catalysed by 3-(3-hydroxy-phenyl)propionate hydroxylase: vfu_A01977.
Phenylpropanoate <=> cis-3-(Carboxy-ethyl)-3,5-cyclo-hexadiene-1,2-diol. Phenylpropanoate + Oxygen + NADH + H+ <=> cis-3-(Carboxy-ethyl)-3,5-cyclo-hexadiene-1,2-diol + NAD+ (R06782, EC 1.14.12.19). Catalysed by 3-phenylpropionate/trans-cinnamate dioxygenase ferredoxin reductase component: vfu_A01969; 3-phenylpropionate/trans-cinnamate dioxygenase subunit alpha: vfu_A01965; 3-phenylpropionate/trans-cinnamate dioxygenase subunit beta: vfu_A01966; 3-phenylpropionate/trans-cinnamate dioxygenase ferredoxin component: vfu_A01967.
cis-3-(Carboxy-ethyl)-3,5-cyclo-hexadiene-1,2-diol <=> 3-(2,3-Dihydroxyphenyl)propanoate. cis-3-(Carboxy-ethyl)-3,5-cyclo-hexadiene-1,2-diol + NAD+ <=> 3-(2,3-Dihydroxyphenyl)propanoate + NADH + H+ (R06784, EC 1.3.1.87). Catalysed by 2,3-dihydroxy-2,3-dihydrophenylpropionate dehydrogenase: vfu_A01968.
L-Selenocysteine <=> L-Selenocystathionine. O-Phosphorylhomoserine + L-Selenocysteine <=> L-Selenocystathionine + Orthophosphate (R04944, EC 2.5.1.48). Catalysed by cystathionine gamma-synthase: vfu_A00582.
L-Selenocystathionine <=> Selenohomocysteine. L-Selenocystathionine + H2O <=> Selenohomocysteine + Ammonia + Pyruvate (R04941, EC 4.4.1.13). Catalysed by cysteine-S-conjugate beta-lyase: vfu_A01668; cysteine-S-conjugate beta-lyase: vfu_A03015, vfu_B01508.
Selenohomocysteine <=> L-Selenomethionine. Selenohomocysteine + 5-Methyltetrahydropteroyltri-L-glutamate <=> L-Selenomethionine + Tetrahydropteroyltri-L-glutamate (R09365, EC 2.1.1.13, 2.1.1.14). Catalysed by 5-methyltetrahydrofolate--homocysteine methyltransferase: vfu_A03127; 5-methyltetrahydropteroyltriglutamate--homocysteine methyltransferase: vfu_A02230, vfu_B01345.
L-Selenomethionine <=> Selenomethionyl-tRNA(Met). ATP + L-Selenomethionine + tRNA(Met) <=> AMP + Diphosphate + Selenomethionyl-tRNA(Met) (R04773, EC 6.1.1.10). Catalysed by methionyl-tRNA synthetase: vfu_A02568.
L-Selenocysteine <=> L-Selenocystathionine. O-Succinyl-L-homoserine + L-Selenocysteine <=> L-Selenocystathionine + Succinate (R04946, EC 2.5.1.48). Catalysed by cystathionine gamma-synthase: vfu_A00582.
GA2 <=> Lactosylceramide. GA2 + H2O <=> Lactosylceramide + N-Acetyl-D-galactosamine (R03492, EC 3.2.1.52). Catalysed by hexosaminidase: vfu_A00908, vfu_A01106, vfu_A02208.
2',3'-Cyclic GMP <=> Guanosine 3'-phosphate. 2',3'-Cyclic GMP + H2O <=> Guanosine 3'-phosphate (R05135, EC 3.1.4.16). Catalysed by 2',3'-cyclic-nucleotide 2'-phosphodiesterase / 3'-nucleotidase: vfu_A00699.
Guanosine 3'-phosphate <=> Guanosine. Guanosine 3'-phosphate + H2O <=> Guanosine + Orthophosphate (R02148, EC 3.1.3.6). Catalysed by 2',3'-cyclic-nucleotide 2'-phosphodiesterase / 3'-nucleotidase: vfu_A00699; 5'/3'-nucleotidase: vfu_A02985, vfu_B01496.
trans-3-Chloroallyl aldehyde <=> trans-3-Chloro-2-propene-1-ol. trans-3-Chloro-2-propene-1-ol + NAD+ <=> trans-3-Chloroallyl aldehyde + NADH + H+ (R05233, EC 1.1.1.1). Catalysed by S-(hydroxymethyl)glutathione dehydrogenase / alcohol dehydrogenase: vfu_A02719; acetaldehyde dehydrogenase / alcohol dehydrogenase: vfu_A01296; alcohol dehydrogenase: vfu_B01416.
cis-3-Chloroallyl aldehyde <=> cis-3-Chloro-2-propene-1-ol. cis-3-Chloro-2-propene-1-ol + NAD+ <=> cis-3-Chloroallyl aldehyde + NADH + H+ (R05234, EC 1.1.1.1). Catalysed by S-(hydroxymethyl)glutathione dehydrogenase / alcohol dehydrogenase: vfu_A02719; acetaldehyde dehydrogenase / alcohol dehydrogenase: vfu_A01296; alcohol dehydrogenase: vfu_B01416.
cis-2-Chloro-4-carboxymethylenebut-2-en-1,4-olide <=> 2-Chloromaleylacetate. cis-2-Chloro-4-carboxymethylenebut-2-en-1,4-olide + H2O <=> 2-Chloromaleylacetate (R05511, EC 3.1.1.45). Catalysed by carboxymethylenebutenolidase: vfu_A01020.
D-Arabitol <=> D-Xylulose. D-Arabitol + NAD+ <=> D-Xylulose + NADH + H+ (R05604, EC 1.1.1.11). Catalysed by D-arabinitol 4-dehydrogenase: vfu_B00468.
Reduced riboflavin <=> Riboflavin. Reduced riboflavin + NADP+ <=> Riboflavin + NADPH + H+ (R05707, EC 1.5.1.41). Catalysed by NAD(P)H-flavin reductase: vfu_A00054.
L-Allothreonine <=> Glycine. L-Allothreonine <=> Glycine + Acetaldehyde (R06171, EC 4.1.2.48). Catalysed by threonine aldolase: vfu_B01400.
1-(1-Alkenyl)-sn-glycero-3-phosphoethanolamine <=> O-1-Alk-1-enyl-2-acyl-sn-glycero-3-phosphoethanolamine. O-1-Alk-1-enyl-2-acyl-sn-glycero-3-phosphoethanolamine + H2O <=> 1-(1-Alkenyl)-sn-glycero-3-phosphoethanolamine + Carboxylate (R07379, EC 3.1.1.4). Catalysed by phospholipase A1/A2: vfu_B01358.
(R)-Lipoate <=> Lipoyl-AMP. ATP + (R)-Lipoate <=> Diphosphate + Lipoyl-AMP (R07770, EC 6.3.1.20). Catalysed by lipoate---protein ligase: vfu_B00897.
4-Fluoromuconolactone <=> 2-Maleylacetate. 4-Fluoromuconolactone + H2O <=> 2-Maleylacetate + Hydrofluoric acid (R08121, EC 3.1.1.45). Catalysed by carboxymethylenebutenolidase: vfu_A01020.
N-Acetyl-D-galactosamine <=> N-Acetyl-D-galactosamine 6-phosphate. N-Acetyl-D-galactosamine + Protein N(pi)-phospho-L-histidine <=> N-Acetyl-D-galactosamine 6-phosphate + Protein histidine (R08366, EC 2.7.1.-). Catalysed by N-acetylgalactosamine PTS system EIIA component: vfu_A02326; N-acetylgalactosamine PTS system EIIB component: vfu_A02330; N-acetylgalactosamine PTS system EIIC component: vfu_A02328; N-acetylgalactosamine PTS system EIID component: vfu_A02327.
N-Acetyl-D-galactosamine 6-phosphate <=> D-Galactosamine 6-phosphate. N-Acetyl-D-galactosamine 6-phosphate + H2O <=> D-Galactosamine 6-phosphate + Acetate (R05168, EC 3.5.1.-). Catalysed by N-acetylgalactosamine-6-phosphate deacetylase: vfu_A02325.
D-Galactosamine <=> D-Galactosamine 6-phosphate. D-Galactosamine + Protein N(pi)-phospho-L-histidine <=> D-Galactosamine 6-phosphate + Protein histidine (R08367, EC 2.7.1.-). Catalysed by N-acetylgalactosamine PTS system EIIA component: vfu_A02326.
Reduced riboflavin <=> Riboflavin. Reduced riboflavin + NAD+ <=> Riboflavin + NADH + H+ (R09750, EC 1.5.1.41). Catalysed by NAD(P)H-flavin reductase: vfu_A00054.
Propane-1,2-diol <=> Hydroxyacetone. Propane-1,2-diol + NAD+ <=> Hydroxyacetone + NADH + H+ (R10717, EC 1.1.1.6). Catalysed by glycerol dehydrogenase: vfu_B00885.
(S)-2-Aminobutanoate <=> 2-Oxobutanoate. (S)-2-Aminobutanoate + 2-Oxoglutarate <=> 2-Oxobutanoate + L-Glutamate (R10991, EC 2.6.1.42). Catalysed by branched-chain amino acid aminotransferase: vfu_A00290.
(S)-2-Aminobutanoate <=> gamma-L-Glutamyl-L-2-aminobutyrate. ATP + L-Glutamate + (S)-2-Aminobutanoate <=> ADP + Orthophosphate + gamma-L-Glutamyl-L-2-aminobutyrate (R10993, EC 6.3.2.2). Catalysed by glutamate---cysteine ligase: vfu_A02967.
gamma-L-Glutamyl-L-2-aminobutyrate <=> Ophthalmate. ATP + gamma-L-Glutamyl-L-2-aminobutyrate + Glycine <=> ADP + Orthophosphate + Ophthalmate (R10994, EC 6.3.2.3). Catalysed by glutathione synthase: vfu_A03046.
(R)-Lipoate <=> Enzyme N6-(lipoyl)lysine. ATP + (R)-Lipoate + [Lipoyl-carrier protein]-L-lysine <=> Protein N6-(lipoyl)lysine + AMP + Diphosphate (R11143, EC 6.3.1.20). Catalysed by lipoate---protein ligase: vfu_B00897.
Oxamate <=> Oxalate. Oxamate + H2O <=> Oxalate + Ammonia (R11617, EC 3.5.1.126). Catalysed by oxamate amidohydrolase: vfu_B00178.
H. pylori KDO2-lipid IVA <=> Stearoyl-KDO2-lipid IVA. Octadecanoyl-[acyl-carrier protein] + H. pylori KDO2-lipid IVA <=> Stearoyl-KDO2-lipid IVA + Acyl-carrier protein (R12193, EC 2.3.1.-). Catalysed by Kdo2-lipid IVA lauroyltransferase/acyltransferase: vfu_A00160.
Acyl-[acyl-carrier protein] <=> Acyl phosphate. Acyl-[acyl-carrier protein] + Orthophosphate <=> Acyl phosphate + Acyl-carrier protein (R12240, EC 2.3.1.274). Catalysed by phosphate acyltransferase: vfu_A01305.
(R)-Lipoate <=> Lipoylprotein. ATP + (R)-Lipoate + Glycine cleavage system H <=> Lipoylprotein + AMP + Diphosphate (R12433, EC 6.3.1.20). Catalysed by lipoate---protein ligase: vfu_B00897.
Dihydrolipoate <=> Dihydrolipoyl-AMP. ATP + Dihydrolipoate <=> Dihydrolipoyl-AMP + Diphosphate (R12434). Catalysed by lipoate---protein ligase: vfu_B00897.
Acyl-[acyl-carrier protein] + Malonyl-[acyl-carrier protein] <=> 3-Oxoacyl-[acyl-carrier protein] + CO2 + Acyl-carrier protein (R02768, EC 2.3.1.179, 2.3.1.41). Catalysed by 3-oxoacyl-[acyl-carrier-protein] synthase I: vfu_A01213, vfu_A01515; 3-oxoacyl-[acyl-carrier-protein] synthase II: vfu_A01310, vfu_A01512.

Other genes on the map
vfu_A01908: cytochrome c oxidase, Cbb3-type, subunit I [K00404; EC 7.1.1.9]
vfu_A01907: cytochrome c oxidase, subunit CcoO [K00405]
vfu_A01905: cytochrome c oxidase, subunit CcoP [K00406]
vfu_A01906: cytochrome c oxidase, subunit CcoQ [K00407]
vfu_A02950: ubiquinol--cytochrome c reductase, iron-sulfur subunit [K00411; EC 7.1.1.8]
vfu_A02949: ubiquinol--cytochrome c reductase, cytochrome B [K00412]
vfu_A02948: ubiquinol--cytochrome c reductase, cytochrome c1 [K00413]
vfu_A02348: hypothetical protein [K00424; EC 7.1.1.7]
vfu_B00306: hypothetical delta-9 fatty acid desaturase [K00507; EC 1.14.19.1]
vfu_A00344: F0F1 ATP synthase subunit A [K02108]
vfu_B01332: F0F1 ATP synthase subunit A [K02108]
vfu_A00346: F0F1 ATP synthase subunit B [K02109]
vfu_B01330: ATP synthase F0, B subunit [K02109]
vfu_A00345: F0F1 ATP synthase subunit C [K02110]
vfu_B01331: F0F1 ATP synthase subunit C [K02110]
vfu_A00348: F0F1 ATP synthase subunit alpha [K02111; EC 7.1.2.2, 7.2.2.1]
vfu_B01328: ATP synthase F1, alpha subunit [K02111; EC 7.1.2.2, 7.2.2.1]
vfu_A00350: F0F1 ATP synthase subunit beta [K02112; EC 7.1.2.2, 7.2.2.1]
vfu_B01326: F0F1 ATP synthase subunit beta [K02112; EC 7.1.2.2, 7.2.2.1]
vfu_A00347: F0F1 ATP synthase subunit delta [K02113]
vfu_B01329: ATP synthase F1, delta subunit [K02113]
vfu_A00351: F0F1 ATP synthase subunit epsilon [K02114]
vfu_B01325: F0F1-type ATP synthase, epsilon subunit [K02114]
vfu_A00349: F0F1 ATP synthase subunit gamma [K02115]
vfu_B01327: ATP synthase F1, gamma subunit [K02115]
vfu_B01102: cytochrome C oxidase assembly protein [K02258]
vfu_B01101: cytochrome c oxidase, subunit I [K02274; EC 7.1.1.9]
vfu_B01100: cytochrome c oxidase, subunit II [K02275; EC 7.1.1.9]
vfu_B01103: cytochrome c oxidase, subunit III [K02276; EC 7.1.1.9]
vfu_B01002: cytochrome o ubiquinol oxidase, subunit III [K02299]
vfu_B01003: cytOchrome o ubiquinol oxidase subunit IV [K02300]
vfu_B00873: glucosamine-6-phosphate isomerase [K02564; EC 3.5.99.6]
vfu_A00141: ADP-heptose--LPS heptosyltransferase II [K02843; EC 2.4.99.24]
vfu_A00136: hypothetical O-antigen ligase [K02847; EC 2.4.99.26]
vfu_A01647: cytochrome c-type protein TorC [K03532]
vfu_A01623: chaperone protein TorD [K03533]
vfu_A02938: penicillin-binding protein 3 [K03587; EC 3.4.16.4]
vfu_B00555: hypothetical transglycosylase [K03814; EC 2.4.99.28]
vfu_A02398: NADH dehydrogenase [K03885; EC 1.6.5.9]
vfu_B00014: FAD-dependent pyridine nucleotide-disulfide oxidoreductase [K03885; EC 1.6.5.9]
vfu_A00897: penicillin-binding protein 1B [K05365; EC 2.4.99.28, 3.4.16.4]
vfu_A00628: penicillin-binding protein 1A [K05366; EC 2.4.99.28, 3.4.16.4]
vfu_A02651: penicillin-binding protein 2 [K05515; EC 3.4.16.4]
vfu_A02654: D-alanyl-D-alanine carboxypeptidase [K07258; EC 3.4.16.4]
vfu_B00614: D-alanyl-D-alanine carboxypeptidase [K07258; EC 3.4.16.4]
vfu_A00927: D-alanyl-D-alanine carboxypeptidase/D-alanyl-D-alanine-endopeptidase [K07259; EC 3.4.16.4, 3.4.21.-]
vfu_A02001: TMAO reductase III (TorYZ), cytochrome c-type subunit [K07821]
vfu_A00951: sterol binding protein [K24843]

Modules complete in this genome
Valine/isoleucine biosynthesis, pyruvate => valine / 2-oxobutanoate => isoleucine (M00019)
Serine biosynthesis, glycerate-3P => serine (M00020)
Cysteine biosynthesis, serine => cysteine (M00021)
Shikimate pathway, phosphoenolpyruvate + erythrose-4P => chorismate (M00022)
Tryptophan biosynthesis, chorismate => tryptophan (M00023)
Phenylalanine biosynthesis, chorismate => phenylpyruvate => phenylalanine (M00024)
Tyrosine biosynthesis, chorismate => HPP => tyrosine (M00025)
Riboflavin biosynthesis, plants and bacteria, GTP => riboflavin/FMN/FAD (M00125)
Fumarate reductase, prokaryotes (M00150)
Histidine biosynthesis, PRPP => histidine (M00026)
Ornithine biosynthesis, glutamate => ornithine (M00028)
Thiamine biosynthesis, prokaryotes, AIR (+ DXP/tyrosine) => TMP/TPP (M00127)
De novo purine biosynthesis, PRPP + glutamine => IMP (M00048)
Adenine ribonucleotide biosynthesis, IMP => ADP,ATP (M00049)
Guanine ribonucleotide biosynthesis, IMP => GDP,GTP (M00050)
De novo pyrimidine biosynthesis, glutamine (+ PRPP) => UMP (M00051)
Pyrimidine ribonucleotide biosynthesis, UMP => UDP/UTP,CDP/CTP (M00052)
Cytochrome c oxidase, cbb3-type (M00156)
Polyamine biosynthesis, arginine => ornithine => putrescine (M00134)
Ectoine biosynthesis, aspartate => ectoine (M00033)
Deoxyribonucleotide biosynthesis, ADP/GDP/CDP/UDP => dATP/dGTP/dCTP/dUTP (M00053)
beta-Oxidation, acyl-CoA synthesis (M00086)
KDO2-lipid A biosynthesis, Raetz pathway, LpxL-LpxM type (M00060)
CMP-KDO biosynthesis, ribulose-5P => CMP-KDO (M00063)
ADP-LDmanHep biosynthesis, sedoheptulose-7P => ADP-LDmanHep (M00064)
C1-unit interconversion, prokaryotes (M00140)
Cytochrome bd ubiquinol oxidase (M00153)
Tyrosine degradation, tyrosine => homogentisate (M00044)
Histidine degradation, histidine => N-formiminoglutamate => glutamate (M00045)
Succinate dehydrogenase, prokaryotes (M00149)
Citrate cycle, first carbon oxidation, oxaloacetate => 2-oxoglutarate (M00010)
Citrate cycle, second carbon oxidation, 2-oxoglutarate => oxaloacetate (M00011)
Glyoxylate cycle (M00012)
Glycolysis, core module involving three-carbon compounds (M00002)
Gluconeogenesis, oxaloacetate => fructose-6P (M00003)
Pentose phosphate pathway (Pentose phosphate cycle) (M00004)
PRPP biosynthesis, ribose-5P => PRPP (M00005)
Pentose phosphate pathway, oxidative phase, glucose-6P => ribulose-5P (M00006)
NAD biosynthesis, aspartate => quinolinate => NAD (M00115)
Menaquinone biosynthesis, chorismate (+ polyprenyl-PP) => menaquinol (M00116)
Ubiquinone biosynthesis, prokaryotes, chorismate (+ polyprenyl-PP) => ubiquinol (M00117)
Glutathione biosynthesis, glutamate => glutathione (M00118)
Pentose phosphate pathway, non-oxidative phase, fructose-6P => ribose-5P (M00007)
Entner-Doudoroff pathway, glucose-6P => glyceraldehyde-3P + pyruvate (M00008)
Citrate cycle (TCA cycle, Krebs cycle) (M00009)
Proline biosynthesis, glutamate => proline (M00015)
Lysine biosynthesis, succinyl-DAP pathway, aspartate => lysine (M00016)
Methionine biosynthesis, aspartate => homoserine => methionine (M00017)
Threonine biosynthesis, aspartate => homoserine => threonine (M00018)
Coenzyme A biosynthesis, pantothenate => CoA (M00120)
Heme biosynthesis, plants and bacteria, glutamate => heme (M00121)
Cobalamin biosynthesis, cobyrinate a,c-diamide => cobalamin (M00122)
Biotin biosynthesis, pimeloyl-ACP/CoA => biotin (M00123)
Pyridoxal phosphate biosynthesis, erythrose-4P => pyridoxal-P (M00124)
Assimilatory sulfate reduction, sulfate => H2S (M00176)
Trans-cinnamate degradation, trans-cinnamate => acetyl-CoA (M00545)
Cytochrome bc1 complex respiratory unit (M00151)
Cytochrome c oxidase, prokaryotes (M00155)
Betaine biosynthesis, choline => betaine (M00555)
Glycine cleavage system (M00621)
Galactose degradation, Leloir pathway, galactose => alpha-D-glucose-1P (M00632)
Cytochrome o ubiquinol oxidase (M00417)
UDP-Gal biosynthesis, Gal => UDP-Gal (M00554)
Dissimilatory nitrate reduction, nitrate => ammonia (M00530)
Isoleucine biosynthesis, threonine => 2-oxobutanoate => isoleucine (M00570)
Galacturonate degradation, bacteria, galacturonate => pyruvate + glyceraldehyde-3P (M00631)
F-type ATPase, prokaryotes and chloroplasts (M00157)
Phosphate acetyltransferase-acetate kinase pathway, acetyl-CoA => acetate (M00579)
Leucine biosynthesis, 2-oxoisovalerate => 2-oxoisocaproate (M00432)
Fatty acid biosynthesis, initiation (M00082)
Fatty acid biosynthesis, elongation (M00083)
CAM (Crassulacean acid metabolism), dark (M00168)
Pyruvate oxidation, pyruvate => acetyl-CoA (M00307)
beta-Oxidation (M00087)
Phosphatidylethanolamine (PE) biosynthesis, PA => PS => PE (M00093)
Arginine biosynthesis, ornithine => arginine (M00844)
Glycogen degradation, glycogen => glucose-6P (M00855)
Glycogen biosynthesis, glucose-1P => glycogen/starch (M00854)
Arginine succinyltransferase pathway, arginine => glutamate (M00879)
Lipoic acid biosynthesis, plants and bacteria, octanoyl-ACP => dihydrolipoyl-E2/H (M00881)
Molybdenum cofactor biosynthesis, GTP => molybdenum cofactor (M00880)
Proline degradation, proline => glutamate (M00970)
Guanine ribonucleotide degradation, GMP => Urate (M00959)
UDP-GlcNAc biosynthesis, prokaryotes, Fru-6P => UDP-GlcNAc (M00909)
Adenine ribonucleotide degradation, AMP => Urate (M00958)
Thiamine salvage pathway, HMP/HET => TMP (M00899)
Ubiquinone biosynthesis, O2-independent, prokaryotes, chorismate (+ polyprenyl-PP) => ubiquinol (M00989)
UDP-MurNAc biosynthesis, Fru-6P => UDP-MurNAc (M00995)
PreQ1 biosynthesis, GTP => 7-Aminomethyl-7-deazaguanine (M00988)
UDP-GlcA/GalA biosynthesis, UDP-Glc => UDP-GlcA => UDP-GalA (M00999)
Methylcitrate cycle (M00982)

Related pathways
Glycolysis / Gluconeogenesis; Citrate cycle (TCA cycle); Pentose phosphate pathway; Pentose and glucuronate interconversions; Fructose and mannose metabolism; Galactose metabolism; Ascorbate and aldarate metabolism; Fatty acid biosynthesis; Fatty acid degradation; Mycolic acid biosynthesis; Ubiquinone and other terpenoid-quinone biosynthesis; Oxidative phosphorylation; Arginine biosynthesis; Purine metabolism; Pyrimidine metabolism; Alanine, aspartate and glutamate metabolism; Glycine, serine and threonine metabolism; Monobactam biosynthesis; Cysteine and methionine metabolism; Valine, leucine and isoleucine degradation; Valine, leucine and isoleucine biosynthesis; Lysine biosynthesis; Lysine degradation; Arginine and proline metabolism; Carbapenem biosynthesis; Histidine metabolism; Tyrosine metabolism; Phenylalanine metabolism; Chlorocyclohexane and chlorobenzene degradation; Benzoate degradation; Fluorobenzoate degradation; Tryptophan metabolism; Phenylalanine, tyrosine and tryptophan biosynthesis; Novobiocin biosynthesis; beta-Alanine metabolism; Taurine and hypotaurine metabolism; Phosphonate and phosphinate metabolism; Selenocompound metabolism; Cyanoamino acid metabolism; D-Amino acid metabolism; Glutathione metabolism; Starch and sucrose metabolism; Other glycan degradation; Amino sugar and nucleotide sugar metabolism; Streptomycin biosynthesis; Polyketide sugar unit biosynthesis; Acarbose and validamycin biosynthesis; Lipopolysaccharide biosynthesis; Biosynthesis of various nucleotide sugars; O-Antigen repeat unit biosynthesis; Exopolysaccharide biosynthesis; Peptidoglycan biosynthesis; Teichoic acid biosynthesis; Glycerolipid metabolism; Inositol phosphate metabolism; Glycerophospholipid metabolism; Ether lipid metabolism; alpha-Linolenic acid metabolism; Sphingolipid metabolism; Pyruvate metabolism; Dioxin degradation; Xylene degradation; Toluene degradation; Chloroalkane and chloroalkene degradation; Naphthalene degradation; Aminobenzoate degradation; Glyoxylate and dicarboxylate metabolism; Nitrotoluene degradation; Propanoate metabolism; Styrene degradation; Butanoate metabolism; C5-Branched dibasic acid metabolism; One carbon pool by folate; Methane metabolism; Carbon fixation by Calvin cycle; Other carbon fixation pathways; Thiamine metabolism; Riboflavin metabolism; Vitamin B6 metabolism; Nicotinate and nicotinamide metabolism; Pantothenate and CoA biosynthesis; Biotin metabolism; Lipoic acid metabolism; Folate biosynthesis; Porphyrin metabolism; Terpenoid backbone biosynthesis; Pinene, camphor and geraniol degradation; Nitrogen metabolism; Sulfur metabolism; Caprolactam degradation; Degradation of flavonoids; Steroid degradation; Biosynthesis of various plant secondary metabolites; Biosynthesis of unsaturated fatty acids; Biosynthesis of siderophore group nonribosomal peptides
